beta-Alanine metabolism - Helicobacter pylori 2017
KEGG pathway hpq00410
Organism: Helicobacter pylori 2017 (Prokaryotes > Bacteria > Campylobacterota > Helicobacter)
Derived from the reference map by orthology, which does not show that the pathway is active here.
Only part of this genome's gene assignments is listed here.
Class: Metabolism > Metabolism of other amino acids

[Reactions]
- beta-Alanine => Pantothenate. ATP + (R)-Pantoate + beta-Alanine <=> AMP + Diphosphate + Pantothenate (R02473, EC 6.3.2.1). Catalysed by pantoate--beta-alanine ligase: panC (hp2017_0006).
- L-Aspartate => beta-Alanine. L-Aspartate <=> beta-Alanine + CO2 (R00489, EC 4.1.1.11). Catalysed by aspartate 1-decarboxylase: panD (hp2017_0035).
